A KEGG organism pathway
Organism: Bradyrhizobium sp. SK17 (Prokaryotes > Bacteria > Alphaproteobacteria > Bradyrhizobium)
Genes are placed on KEGG's reference pathway by orthology. The organism may not use every step.

## Reaction sequence 1
1) L-Glutamate => L-Glutamyl 5-phosphate. ATP + L-Glutamate <=> ADP + L-Glutamyl 5-phosphate (R00239, EC 2.7.2.11). Catalysed by glutamate 5-kinase: CWS35_07295.
2) L-Glutamyl 5-phosphate => L-Glutamate 5-semialdehyde. L-Glutamate 5-semialdehyde + Orthophosphate + NADP+ <=> L-Glutamyl 5-phosphate + NADPH + H+ (R03313, EC 1.2.1.41). Catalysed by glutamate-5-semialdehyde dehydrogenase: CWS35_07290.
3) L-Glutamate 5-semialdehyde <=> (S)-1-Pyrroline-5-carboxylate. L-Glutamate 5-semialdehyde <=> (S)-1-Pyrroline-5-carboxylate + H2O (R03314). Non-enzymatic.
4) (S)-1-Pyrroline-5-carboxylate <=> L-Proline. L-Proline + NADP+ <=> (S)-1-Pyrroline-5-carboxylate + NADPH + H+ (R01251, EC 1.5.1.2). Catalysed by pyrroline-5-carboxylate reductase: CWS35_36940.

## Reaction sequence 2
1) L-Arginine => L-Ornithine. L-Arginine + H2O <=> L-Ornithine + Urea (R00551, EC 3.5.3.1). Catalysed by arginase: rocF (CWS35_09920).
2) L-Ornithine => Putrescine. L-Ornithine <=> Putrescine + CO2 (R00670, EC 4.1.1.17). Catalysed by ornithine decarboxylase: CWS35_01200, CWS35_29710.

## Reaction sequence 3
1) L-Proline => (S)-1-Pyrroline-5-carboxylate. L-Proline + Quinone <=> (S)-1-Pyrroline-5-carboxylate + Hydroquinone (R01253, EC 1.5.5.2). Catalysed by RHH-type transcriptional regulator, proline utilization regulon repressor / proline dehydrogenase / delta 1-pyrroline-5-carboxylate dehydrogenase: CWS35_35480.
2) (S)-1-Pyrroline-5-carboxylate <=> L-Glutamate 5-semialdehyde. L-Glutamate 5-semialdehyde <=> (S)-1-Pyrroline-5-carboxylate + H2O (R03314). Non-enzymatic.
3) L-Glutamate 5-semialdehyde => L-Glutamate. L-Glutamate 5-semialdehyde + NADP+ + H2O <=> L-Glutamate + NADPH + H+ (R13148, EC 1.2.1.88). Catalysed by RHH-type transcriptional regulator, proline utilization regulon repressor / proline dehydrogenase / delta 1-pyrroline-5-carboxylate dehydrogenase: CWS35_35480.

## Reaction sequence 4
1) L-Ornithine <=> L-Glutamate 5-semialdehyde. L-Ornithine + 2-Oxoglutarate <=> L-Glutamate 5-semialdehyde + L-Glutamate (R00667, EC 2.6.1.13). Catalysed by ornithine--oxo-acid transaminase: CWS35_17475, CWS35_18275.
2) L-Glutamate 5-semialdehyde <=> (S)-1-Pyrroline-5-carboxylate. L-Glutamate 5-semialdehyde <=> (S)-1-Pyrroline-5-carboxylate + H2O (R03314). Non-enzymatic.
3) (S)-1-Pyrroline-5-carboxylate <=> L-Proline. L-Proline + NAD+ <=> (S)-1-Pyrroline-5-carboxylate + NADH + H+ (R01248, EC 1.5.1.2). Catalysed by pyrroline-5-carboxylate reductase: CWS35_36940. Alternatively: Reaction R01251 (CWS35_36940), as in step 4 of reaction sequence 1.
4) L-Proline => (S)-1-Pyrroline-5-carboxylate. Reaction R01253 (CWS35_35480), as in step 1 of reaction sequence 3.

## Reaction sequence 5 (genes listed for only part of it)
1) Putrescine => N-Acetylputrescine. Reaction R01156. No gene is listed for this step.
2) N-Acetylputrescine => N4-Acetylaminobutanal. N-Acetylputrescine + H2O + Oxygen <=> N4-Acetylaminobutanal + Ammonia + Hydrogen peroxide (R04025, EC 1.4.3.4). Catalysed by monoamine oxidase: CWS35_04205, CWS35_06710, CWS35_15105.
3) N4-Acetylaminobutanal => 4-Acetamidobutanoate. N4-Acetylaminobutanal + NAD+ + H2O <=> 4-Acetamidobutanoate + NADH + H+ (R05050, EC 1.2.1.3). Catalysed by aldehyde dehydrogenase (NAD+): CWS35_00735, CWS35_17270, CWS35_17355, CWS35_29170.
4) 4-Acetamidobutanoate => 4-Aminobutanoate. Reaction R01987. No gene is listed for this step.

## Further reactions
  gamma-Glutamyl-gamma-aminobutyraldehyde => 4-(L-gamma-Glutamylamino)butanoate. gamma-Glutamyl-gamma-aminobutyraldehyde + NAD+ + H2O <=> 4-(L-gamma-Glutamylamino)butanoate + NADH + H+ (R07417, EC 1.2.1.99). Catalysed by 4-(gamma-glutamylamino)butanal dehydrogenase: CWS35_19990.
  gamma-Glutamyl-gamma-aminobutyraldehyde => 4-(L-gamma-Glutamylamino)butanoate. gamma-Glutamyl-gamma-aminobutyraldehyde + NADP+ + H2O <=> 4-(L-gamma-Glutamylamino)butanoate + NADPH + H+ (R07418, EC 1.2.1.99). Catalysed by 4-(gamma-glutamylamino)butanal dehydrogenase: CWS35_19990.
  4-Guanidinobutanamide => 4-Guanidinobutanoate. 4-Guanidinobutanamide + H2O <=> 4-Guanidinobutanoate + Ammonia (R03180, EC 3.5.1.4). Catalysed by amidase: CWS35_03210, CWS35_04245, CWS35_15085, CWS35_15090, CWS35_15605, CWS35_17800, CWS35_19180, amiE (CWS35_19865), CWS35_24455, CWS35_28825, CWS35_30840, CWS35_34245.
  Octopine => L-Arginine. Octopine + H2O + Acceptor <=> L-Arginine + Pyruvate + Reduced acceptor (R12707). Catalysed by octopine oxidase subunit A: CWS35_34645; octopine oxidase subunit B: CWS35_34655.
  Agmatine => N-Carbamoylputrescine. Agmatine + H2O <=> N-Carbamoylputrescine + Ammonia (R01416, EC 3.5.3.12). Catalysed by agmatine deiminase: CWS35_30455.
  4-Aminobutyraldehyde => 4-Aminobutanoate. 4-Aminobutyraldehyde + NADP+ + H2O <=> 4-Aminobutanoate + NADPH + H+ (R01986, EC 1.2.1.3). Catalysed by aldehyde dehydrogenase (NAD+): CWS35_00735, CWS35_17270, CWS35_17355, CWS35_29170.
  4-Aminobutyraldehyde => 4-Aminobutanoate. 4-Aminobutyraldehyde + NAD+ + H2O <=> 4-Aminobutanoate + NADH + H+ (R02549, EC 1.2.1.3). Catalysed by aldehyde dehydrogenase (NAD+): CWS35_00735, CWS35_17270, CWS35_17355, CWS35_29170.
  Putrescine => 4-Aminobutyraldehyde. Putrescine + Pyruvate <=> 4-Aminobutyraldehyde + L-Alanine (R08714, EC 2.6.1.113). Catalysed by putrescine---pyruvate transaminase: CWS35_19975.
  Creatinine <=> Creatine. Creatinine + H2O <=> Creatine (R01884, EC 3.5.2.10). Catalysed by creatinine amidohydrolase: CWS35_03555.
  Creatinine => N-Methylhydantoin. Creatinine + H2O <=> N-Methylhydantoin + Ammonia (R02922, EC 3.5.4.21). Catalysed by cytosine/creatinine deaminase: CWS35_16805.
  N-Methylhydantoin <=> N-Carbamoylsarcosine. ATP + N-Methylhydantoin + 2 H2O <=> ADP + Orthophosphate + N-Carbamoylsarcosine (R03187, EC 3.5.2.14). Catalysed by N-methylhydantoinase A: CWS35_16790; N-methylhydantoinase B: CWS35_16785.
  L-Glutamate 5-semialdehyde => L-Glutamate. L-Glutamate 5-semialdehyde + NAD+ + H2O <=> L-Glutamate + NADH + H+ (R00245, EC 1.2.1.88). Catalysed by RHH-type transcriptional regulator, proline utilization regulon repressor / proline dehydrogenase / delta 1-pyrroline-5-carboxylate dehydrogenase: CWS35_35480.
  (S)-1-Pyrroline-5-carboxylate => L-Glutamate. (S)-1-Pyrroline-5-carboxylate + NAD+ + 2 H2O <=> L-Glutamate + NADH + H+ (R00707, EC 1.2.1.88). Catalysed by RHH-type transcriptional regulator, proline utilization regulon repressor / proline dehydrogenase / delta 1-pyrroline-5-carboxylate dehydrogenase: CWS35_35480.
  L-1-Pyrroline-3-hydroxy-5-carboxylate => Hydroxyproline. Hydroxyproline + NAD+ <=> L-1-Pyrroline-3-hydroxy-5-carboxylate + NADH + H+ (R03291, EC 1.5.1.2). Catalysed by pyrroline-5-carboxylate reductase: CWS35_36940.
  L-1-Pyrroline-3-hydroxy-5-carboxylate => Hydroxyproline. Hydroxyproline + NADP+ <=> L-1-Pyrroline-3-hydroxy-5-carboxylate + NADPH + H+ (R03293, EC 1.5.1.2). Catalysed by pyrroline-5-carboxylate reductase: CWS35_36940.
  L-4-Hydroxyglutamate semialdehyde => L-erythro-4-Hydroxyglutamate. L-erythro-4-Hydroxyglutamate + NADH + H+ <=> L-4-Hydroxyglutamate semialdehyde + NAD+ + H2O (R05051, EC 1.2.1.88). Catalysed by RHH-type transcriptional regulator, proline utilization regulon repressor / proline dehydrogenase / delta 1-pyrroline-5-carboxylate dehydrogenase: CWS35_35480.
  L-erythro-4-Hydroxyglutamate => (4R)-4-Hydroxy-2-oxoglutarate. L-erythro-4-Hydroxyglutamate + 2-Oxoglutarate <=> (4R)-4-Hydroxy-2-oxoglutarate + L-Glutamate (R05052, EC 2.6.1.1). Catalysed by aspartate aminotransferase: CWS35_01455, CWS35_12490.
  L-erythro-4-Hydroxyglutamate => (4R)-4-Hydroxy-2-oxoglutarate. D-Aspartate + (4R)-4-Hydroxy-2-oxoglutarate <=> Oxaloacetate + L-erythro-4-Hydroxyglutamate (R05053, EC 2.6.1.21). Catalysed by D-alanine transaminase: CWS35_00630.
  L-1-Pyrroline-3-hydroxy-5-carboxylate => L-erythro-4-Hydroxyglutamate. L-1-Pyrroline-3-hydroxy-5-carboxylate + NAD+ + 2 H2O <=> L-erythro-4-Hydroxyglutamate + NADH + H+ (R04444, EC 1.2.1.88). Catalysed by RHH-type transcriptional regulator, proline utilization regulon repressor / proline dehydrogenase / delta 1-pyrroline-5-carboxylate dehydrogenase: CWS35_35480.
  L-1-Pyrroline-3-hydroxy-5-carboxylate => L-erythro-4-Hydroxyglutamate. L-1-Pyrroline-3-hydroxy-5-carboxylate + NADP+ + 2 H2O <=> L-erythro-4-Hydroxyglutamate + NADPH + H+ (R04445, EC 1.2.1.88). Catalysed by RHH-type transcriptional regulator, proline utilization regulon repressor / proline dehydrogenase / delta 1-pyrroline-5-carboxylate dehydrogenase: CWS35_35480.
  Peptide => L-Proline. Peptide + H2O <=> L-Proline + Peptide (R00135, EC 3.4.11.5). Catalysed by proline iminopeptidase: pip (CWS35_34290).

Name of this pathway: Arginine and proline metabolism - Bradyrhizobium sp. SK17
KEGG pathway brk00330
Class: Metabolism > Amino acid metabolism

## Modules complete in this genome
  Polyamine biosynthesis, arginine => ornithine => putrescine (M00134)
  Proline biosynthesis, glutamate => proline (M00015)
  Proline degradation, proline => glutamate (M00970)
